Acarbose and validamycin biosynthesis - Clostridium felsineum DSM 7320
KEGG pathway crw00525
Organism: Clostridium felsineum DSM 7320 (Prokaryotes > Bacteria > Clostridia > Clostridium)
The steps and any description are KEGG's general ones. This genome's genes are matched to them by orthology.
Class: Metabolism > Biosynthesis of other secondary metabolites

Reactions:
D-Glucose 1-phosphate => dTDP-glucose. dTTP + D-Glucose 1-phosphate <=> Diphosphate + dTDP-glucose (R02328, EC 2.7.7.24). Catalysed by glucose-1-phosphate thymidylyltransferase: rmlA (CROST_029620).
dTDP-glucose => dTDP-4-oxo-6-deoxy-D-glucose. dTDP-glucose <=> dTDP-4-oxo-6-deoxy-D-glucose + H2O (R06513, EC 4.2.1.46). Catalysed by dTDP-glucose 4,6-dehydratase: rffG (CROST_029610).
